# Nucleotide metabolism - Bradyrhizobium yuanmingense CB1024
KEGG pathway byu01232
Organism: Bradyrhizobium yuanmingense CB1024 (Prokaryotes > Bacteria > Alphaproteobacteria > Hyphomicrobiales)
Derived from the reference map by orthology, which does not show that the pathway is active here.
Only part of this genome's gene assignments is listed here.
Class: Pathway map

Guanine ribonucleotide degradation, GMP => Urate (module M00959, partly present)
(1) GMP => Guanosine. GMP + H2O <=> Guanosine + Orthophosphate (R01227, EC 3.1.3.5). Catalysed by 5'/3'-nucleotidase: surE (N2605_17930).
(2) Guanosine <=> Guanine. Reaction R02147.
(3) Guanine => Xanthine. Guanine + H2O <=> Xanthine + Ammonia (R01676, EC 3.5.4.3). Catalysed by guanine deaminase: guaD (N2605_13740).
(4) Xanthine => Urate. Reaction R02103 or R02107.

Further reactions
  dUTP => dUMP. dUTP + H2O <=> dUMP + Diphosphate (R02100, EC 3.6.1.23). Catalysed by dUTP diphosphatase: dut (N2605_35310).
  dTMP => dTDP. ATP + dTMP <=> ADP + dTDP (R02094, EC 2.7.4.9). Catalysed by dTMP kinase: tmk (N2605_17060).
  IMP => Inosine. IMP + H2O <=> Inosine + Orthophosphate (R01126, EC 3.1.3.5). Catalysed by 5'/3'-nucleotidase: surE.
  AMP => Adenosine. AMP + H2O <=> Adenosine + Orthophosphate (R00183, EC 3.1.3.5). Catalysed by 5'/3'-nucleotidase: surE.
  N6-(1,2-Dicarboxyethyl)-AMP => AMP. N6-(1,2-Dicarboxyethyl)-AMP <=> Fumarate + AMP (R01083, EC 4.3.2.2). Catalysed by adenylosuccinate lyase: purB (N2605_22210).
  GMP <=> GDP. ATP + GMP <=> ADP + GDP (R00332, EC 2.7.4.8). Catalysed by guanylate kinase: gmk (N2605_14585).
  dGMP => Deoxyguanosine. dGMP + H2O <=> Deoxyguanosine + Orthophosphate (R01968, EC 3.1.3.5). Catalysed by 5'/3'-nucleotidase: surE.
  dGMP <=> dGDP. ATP + dGMP <=> ADP + dGDP (R02090, EC 2.7.4.8). Catalysed by guanylate kinase: gmk.
  UMP => Uridine. UMP + H2O <=> Uridine + Orthophosphate (R00963, EC 3.1.3.5). Catalysed by 5'/3'-nucleotidase: surE.
  CMP => Cytidine. CMP + H2O <=> Cytidine + Orthophosphate (R00511, EC 3.1.3.5). Catalysed by 5'/3'-nucleotidase: surE.
  dUMP => dUDP. ATP + dUMP <=> ADP + dUDP (R02098, EC 2.7.4.9). Catalysed by dTMP kinase: tmk.
  dUMP => Deoxyuridine. dUMP + H2O <=> Deoxyuridine + Orthophosphate (R02102, EC 3.1.3.5). Catalysed by 5'/3'-nucleotidase: surE.
  dCMP => Deoxycytidine. dCMP + H2O <=> Deoxycytidine + Orthophosphate (R01664, EC 3.1.3.5). Catalysed by 5'/3'-nucleotidase: surE.
  dTMP => Thymidine. dTMP + H2O <=> Thymidine + Orthophosphate (R01569, EC 3.1.3.5). Catalysed by 5'/3'-nucleotidase: surE.
  dTTP => dTMP. dTTP + H2O <=> dTMP + Diphosphate (R11323, EC 3.6.1.9). Catalysed by nucleoside triphosphate diphosphatase: mazG (N2605_16895).
  Xanthosine 5'-phosphate => Xanthosine. Xanthosine 5'-phosphate + H2O <=> Xanthosine + Orthophosphate (R02719, EC 3.1.3.5). Catalysed by 5'/3'-nucleotidase: surE.
  ATP => AMP. ATP + H2O <=> AMP + Diphosphate (R00087, EC 3.6.1.9). Catalysed by nucleoside triphosphate diphosphatase: mazG.
  GTP => GMP. GTP + H2O <=> GMP + Diphosphate (R00426, EC 3.6.1.9). Catalysed by nucleoside triphosphate diphosphatase: mazG.
  UTP => UMP. UTP + H2O <=> UMP + Diphosphate (R00662, EC 3.6.1.9). Catalysed by nucleoside triphosphate diphosphatase: mazG.
  CTP => CMP. CTP + H2O <=> CMP + Diphosphate (R00515, EC 3.6.1.9). Catalysed by nucleoside triphosphate diphosphatase: mazG.
  2'-Deoxyinosine 5'-phosphate => Deoxyinosine. 2'-Deoxyinosine 5'-phosphate + H2O <=> Deoxyinosine + Orthophosphate (R12958, EC 3.1.3.5). Catalysed by 5'/3'-nucleotidase: surE.
  dAMP => Deoxyadenosine. dAMP + H2O <=> Deoxyadenosine + Orthophosphate (R02088, EC 3.1.3.5). Catalysed by 5'/3'-nucleotidase: surE.
